KBase model GCF_000190555.1: genome-scale metabolic model of Deinococcus proteolyticus MRP

The model has 1077 reactions, 1006 metabolites and 587 genes. Metabolites by compartment: cytosol 919, extracellular space 87.
The model file names no subsystems; reactions are grouped by the subsystem or pathway that their identifiers have in BiGG, VMH, KEGG or MetaCyc, so a group may be only a fragment of its pathway.

Subsystems (reactions, genes):
- Reactions with no subsystem: 189, 159
- Exchange and demand reactions: 89, 0
- Glycerophospholipid metabolism: 79, 9
- Transport: 54, 47
- Purine metabolism: 47, 30
- Pyrimidine metabolism: 38, 33
- Transport, Inner Membrane: 30, 22
- Fatty acid biosynthesis: 27, 13
- Porphyrin and chlorophyll metabolism: 25, 15
- Valine, leucine and isoleucine degradation: 21, 13
- Arginine and proline metabolism: 20, 16
- Glycine, serine and threonine metabolism: 20, 21
- Glycolysis / Gluconeogenesis: 19, 20
- Fatty acid elongation: 18, 5
- Phenylalanine, tyrosine and tryptophan biosynthesis: 18, 12
- Lipopolysaccharide biosynthesis: 18, 0
- Folate biosynthesis: 15, 12
- Histidine metabolism: 14, 12
- Pentose phosphate pathway: 13, 12
- Cysteine and methionine metabolism: 12, 9
- Terpenoid backbone biosynthesis: 12, 8
- Nicotinate and nicotinamide metabolism: 12, 5
- Alanine, aspartate and glutamate metabolism: 12, 14
- Citrate cycle (TCA cycle): 11, 9
- Pantothenate and CoA biosynthesis: 11, 9
- Ubiquinone and other terpenoid-quinone biosynthesis: 11, 3
- Amino sugar and nucleotide sugar metabolism: 10, 11
- Lipopolysaccharide Biosynthesis / Recycling: 10, 0
- Riboflavin metabolism: 9, 5
- Vitamin B6 metabolism: 9, 8
- Valine, leucine and isoleucine biosynthesis: 9, 7
- Pyruvate metabolism: 9, 10
- Glyoxylate and dicarboxylate metabolism: 8, 9
- Oxidative Phosphorylation: 7, 10
- Thiamine metabolism: 7, 5
- Tyrosine metabolism: 7, 5
- Starch and sucrose metabolism: 7, 5
- Inorganic Ion Transport and Metabolism: 7, 18
- One carbon pool by folate: 7, 7
- Lysine biosynthesis: 7, 4
- Alternate Carbon Metabolism: 6, 6
- Peptidoglycan biosynthesis: 5, 3
- Fatty Acid Degradation: 5, 6
- Streptomycin biosynthesis: 5, 2
- Tryptophan metabolism: 4, 4
- Propanoate metabolism: 4, 3
- Benzoate degradation: 3, 4
- Carotenoid biosynthesis: 3, 1
- Methane metabolism: 3, 3
- Transport, Vacuolar: 3, 2
- Cofactor and Prosthetic Group Biosynthesis: 3, 4
- Galactose metabolism: 3, 6
- beta-Alanine metabolism: 3, 4
- Nitrogen metabolism: 3, 2
- D-Glutamine and D-glutamate metabolism: 3, 2
- Naphthalene degradation: 3, 1
- Synthesis and degradation of ketone bodies: 3, 4
- glycerol-3-phosphate to cytochrome bo oxidase electron transfer: 2, 1
- Inositol phosphate metabolism: 2, 1
- Fructose and mannose metabolism: 2, 2
- Carbon fixation in photosynthetic organisms: 2, 2
- superpathway of chorismate metabolism: 2, 1
- Lysine degradation: 2, 4
- Citric Acid Cycle: 2, 4
- Glutathione metabolism: 2, 3
- Phenylalanine metabolism: 2, 2
- D-Alanine metabolism: 2, 1
- Transport, extracellular: 2, 2
- aerobic respiration I (cytochrome c): 2, 6
- Ascorbate and aldarate metabolism: 2, 1
- Valine, leucine, and isoleucine metabolism: 2, 2
- Lipid A-core biosynthesis (E. coli K-12): 2, 0
- (aminomethyl)phosphonate degradation: 1, 1
- Cysteine Metabolism: 1, 1
- Taurine and hypotaurine metabolism: 1, 1
- Polycyclic aromatic hydrocarbon degradation: 1, 1
- Purine and Pyrimidine Biosynthesis: 1, 1
- poly(ribitol phosphate) wall teichoic acid biosynthesis I (B. subtilis): 1, 1
- glycerol degradation I: 1, 1
- Teichoic acid biosynthesis: 1, 1
- superpathway of phospholipid biosynthesis I (bacteria): 1, 2
- Lipoic acid metabolism: 1, 1
- superoxide radicals degradation: 1, 3
- Dioxin degradation: 1, 1
- rubber biosynthesis: 1, 1
- Lipids: 1, 1
- heterolactic fermentation: 1, 1
- Carbohydrates and related molecules: 1, 1
- acetoin degradation: 1, 2
- ophiobolin F biosynthesis: 1, 1
- enterobacterial common antigen biosynthesis: 1, 1
- Quinone Biosynthesis: 1, 1
- Glycerolipid metabolism: 1, 1
- pyruvate fermentation to hexanol (engineered): 1, 1
- Carbon fixation pathways in prokaryotes: 1, 4
- superpathway of cytosolic glycolysis (plants), pyruvate dehydrogenase and TCA cycle: 1, 3
- Channel-type facilitator: 1, 3
- Nucleotide Metabolism: 1, 1
- Aminobenzoate degradation: 1, 2
- superpathway of histidine, purine, and pyrimidine biosynthesis: 1, 1
- Transport, Outer Membrane Porin: 1, 1
- Respiration: 1, 1
- sedoheptulose bisphosphate bypass: 1, 1
- pentose phosphate pathway (oxidative branch) I: 1, 1
- Threonine and Lysine Metabolism: 1, 0
- L-lysine biosynthesis I: 1, 0
- Fatty acid synthesis: 1, 0
- superpathway of (Kdo)2-lipid A biosynthesis: 1, 0
- Toluene degradation: 1, 0

Biomass reaction GramNegativeBiomass auto biomass: 35.5403 H2O + 40.1102 ATP + 0.00309647 NAD + 0.00309647 NADP + 0.00309647 CoA + 0.00309647 FAD + 0.00309647 Pyridoxal phosphate + 0.00309647 S-Adenosyl-L-methionine + 0.219088 L-Glutamate + 0.00309647 Heme + 0.00309647 Mn2+ + 0.50987 Glycine + 0.00309647 Zn2+ + 0.427934 L-Alanine + 0.135407 GTP + 0.285438 L-Lysine + 0.200831 L-Aspartate + 0.00309647 GSH + 0.00309647 Sulfate + 0.246697 L-Arginine + 0.0841036 CTP + 0.219088 L-Glutamine + 0.179456 L-Serine + 0.00309647 TPP + 0.00309647 Cu2+ + 0.127801 L-Methionine + 0.0908319 UTP + 0.00309647 Ca2+ + 0.0472019 L-Tryptophan + 0.154519 L-Phenylalanine + 0.120677 L-Tyrosine + 0.0761465 L-Cysteine + 0.00309647 Tetrahydrofolate + 0.00309647 Cl- + 0.375389 L-Leucine + 0.0110204 dATP + 0.00309647 Putrescine + 0.0792636 L-Histidine + 0.184355 L-Proline + 0.200831 L-Asparagine + 0.00309647 Co2+ + 0.352233 L-Valine + 0.211073 L-Threonine + 0.00309647 Calomide + 0.00309647 10-Formyltetrahydrofolate + 0.00309647 K+ + 0.00309647 Riboflavin + 0.0210157 dGTP + 0.00309647 Mg + 0.00309647 Spermidine + 0.241799 L-Isoleucine + 0.00309647 5-Methyltetrahydrofolate + 0.0210157 dCTP + 0.0110204 TTP + 0.00309647 Siroheme + 0.0250106 Bactoprenyl diphosphate + 0.00309647 Fe2+ + 0.00309647 fe3 + 0.00309647 ACP + 0.00309647 2-Demethylmenaquinone 8 + 0.0250106 core oligosaccharide lipid A + 0.00309647 Menaquinone 8 + 0.010648 phosphatidylethanolamine dioctadecanoyl + 0.010648 Phosphatidylglycerol dioctadecanoyl + 0.00309647 Ubiquinone-8 + 0.0250106 Peptidoglycan polymer (n subunits) + 0.010648 Diisoheptadecanoylphosphatidylethanolamine + 0.010648 Dianteisoheptadecanoylphosphatidylethanolamine + 0.010648 Diisoheptadecanoylphosphatidylglycerol + 0.010648 Dianteisoheptadecanoylphosphatidylglycerol + 0.010648 Stearoylcardiolipin (B. subtilis) + 0.010648 Isoheptadecanoylcardiolipin (B. subtilis) + 0.010648 Anteisoheptadecanoylcardiolipin (B. subtilis) + Protein biosynthesis + DNA replication + RNA transcription => 40 ADP + 39.9969 Phosphate + 0.48459 PPi + 40 H+ + 0.00309647 Dimethylbenzimidazole + 0.00309647 Cobinamide + Biomass + 0.00309647 apo-ACP + 0.0250106 Peptidoglycan polymer (n-1 subunits)